I48 (AGStecher/OMM12-Resource): 4-coumarate degradation (anaerobic)
Organism: Bacteroides caecimuris
6 reactions and 2 genes.

- ATP + CoA + 4-Coumarate => H+ + AMP + PPi + 4-Coumaroyl-CoA in the cytosol. 4-Coumarate:CoA ligase (AMP-forming) (EC 6.2.1.12), encoded by QQR15931_1.
- ATP + CoA + Caffeate => H+ + AMP + PPi + Caffeoyl-CoA in the cytosol. Caffeate:CoA ligase (AMP-forming) (EC 6.2.1.12), encoded by QQR15931_1.
- ATP + CoA + Ferulate => H+ + AMP + PPi + Feruloyl-CoA in the cytosol. Ferulate:CoA ligase (AMP-forming) (EC 6.2.1.34), encoded by QQR15931_1 or QQR16101_1.
- ATP + CoA + Sinapate => H+ + AMP + PPi + Sinapoyl-CoA in the cytosol. Sinapate:CoA ligase (AMP-forming) (EC 6.2.1.12), encoded by QQR15931_1.
- ATP + CoA + (E)-Cinnamate => H+ + AMP + PPi + Cinnamoyl-CoA in the cytosol. trans-Cinnamate:CoA ligase (AMP-forming) (EC 6.2.1.12), encoded by QQR15931_1.
- ATP + CoA + 5-Hydroxyferulate => AMP + PPi + 5-Hydroxyferuloyl-CoA in the cytosol. 4-coumarate:CoA ligase (AMP-forming) (EC 6.2.1.12), encoded by QQR15931_1.

Genes: QQR15931_1, QQR16101_1